Cardiolipin Biosynthesis CL(14:0/14:0/18:3(6Z,9Z,12Z)/20:3(8Z,11Z,14Z)) (SMP0082762, PW083780)

Organism: Caenorhabditis elegans
Category: Metabolite Pathway / Metabolic

Reactions and transport
1. NADH + Dihydroxyacetone phosphate + Hydrogen Ion => NAD + Glycerol 3-phosphate; catalyst: Glycerol-3-phosphate dehydrogenase [NAD(+)], cytoplasmic (gpdh-2)
2. Tetradecanoyl-CoA + Glycerol 3-phosphate => Coenzyme A + LPA(14:0/0:0); catalyst: Probable glycerol-3-phosphate acyltransferase, mitochondrial (acl-6)
3. LPA(14:0/0:0) + Tetradecanoyl-CoA => Coenzyme A + PA(14:0/14:0); catalyst: Putative 1-acyl-sn-glycerol-3-phosphate acyltransferase acl-1 (acl-1)
4. Transport: PA(14:0/14:0) [Mitochondrial Outer Membrane] => PA(14:0/14:0) [Mitochondrial Inner Membrane]
5. PA(14:0/14:0) + Cytidine triphosphate => CDP-DG(14:0/14:0) + Pyrophosphate; catalyst: Phosphatidate cytidylyltransferase (cdgs-1); EC 2.7.7.41
6. CDP-DG(14:0/14:0) + Glycerol 3-phosphate => Cytidine monophosphate + PGP(14:0/14:0); catalyst: CDP-diacylglycerol--glycerol-3-phosphate 3-phosphatidyltransferase (pgs-1); EC 2.7.8.5
7. Water + PGP(14:0/14:0) => PG(14:0/14:0) + Phosphate; catalyst: Uncharacterized protein (F13D11.3)
8. PG(14:0/14:0) + CDP-DG(18:3(6Z,9Z,12Z)/20:3(8Z,11Z,14Z)) => Cytidine monophosphate + CL(14:0/14:0/18:3(6Z,9Z,12Z)/20:3(8Z,11Z,14Z)); catalyst: Probable cardiolipin synthase (CMP-forming) (crls-1)

Linked pathways
Glycolysis via Dihydroxyacetone phosphate

Proteins
Probable glycerol-3-phosphate dehydrogenase 2 (gpdh-2, P34517); Probable cardiolipin synthase (CMP-forming) (crls-1, O01916); Uncharacterized protein (F13D11.3, Q19388); CDP-diacylglycerol--glycerol-3-phosphate 3-phosphatidyltransferase (pgs-1, Q9BL79); Phosphatidate cytidylyltransferase (cdgs-1, P53439); Putative 1-acyl-sn-glycerol-3-phosphate acyltransferase acl-1 (acl-1, Q93841); Probable glycerol-3-phosphate acyltransferase, mitochondrial (acl-6, Q22949)

Metabolites
CDP-DG(14:0/14:0); CDP-DG(18:3(6Z,9Z,12Z)/20:3(8Z,11Z,14Z)); CL(14:0/14:0/18:3(6Z,9Z,12Z)/20:3(8Z,11Z,14Z)); Coenzyme A; Cytidine monophosphate; Cytidine triphosphate; Dihydroxyacetone phosphate; Glycerol 3-phosphate; Hydrogen Ion; LPA(14:0/0:0); NAD; NADH; PA(14:0/14:0); PG(14:0/14:0); PGP(14:0/14:0); Phosphate; Pyrophosphate; Tetradecanoyl-CoA; Water

Description
Cardiolipin (CL) is an important component of the inner mitochondrial membrane where it constitutes about 20% of the total lipid composition. It is essential for the optimal function of numerous enzymes that are involved in mitochondrial energy metabolism (Wikipedia). Cardiolipin biosynthesis occurs mainly in the mitochondria, but there also exists an alternative synthesis route for CDP-diacylglycerol that takes place in the endoplasmic reticulum. This second route may supplement this pathway. All membrane-localized enzymes are coloured dark green in the image. First, dihydroxyacetone phosphate (or glycerone phosphate) from glycolysis is used by the cytosolic enzyme glycerol-3-phosphate dehydrogenase [NAD(+)] to synthesize sn-glycerol 3-phosphate. Second, the mitochondrial outer membrane enzyme glycerol-3-phosphate acyltransferase esterifies an acyl-group to the sn-1 position of sn-glycerol 3-phosphate to form 1-acyl-sn-glycerol 3-phosphate (lysophosphatidic acid or LPA). Third, the enzyme 1-acyl-sn-glycerol-3-phosphate acyltransferase converts LPA into phosphatidic acid (PA or 1,2-diacyl-sn-glycerol 3-phosphate) by esterifying an acyl-group to the sn-2 position of the glycerol backbone. PA is then transferred to the inner mitochondrial membrane to continue cardiolipin synthesis. Fourth, magnesium-dependent phosphatidate cytidylyltransferase catalyzes the conversion of PA into CDP-diacylglycerol. Fifth, CDP-diacylglycerol--glycerol-3-phosphate 3-phosphatidyltransferase synthesizes phosphatidylglycerophosphate (PGP). Sixth, phosphatidylglycerophosphatase and protein-tyrosine phosphatase dephosphorylates PGP to form phosphatidylglycerol (PG). Last, cardiolipin synthase catalyzes the synthesis of cardiolipin by transferring a phosphatidyl group from a second CDP-diacylglycerol to PG.

References
PMID 22409430, PMID 28978773, PMID 26121959, PMID 7906398, PMID 9851916, PMID 24449268